MetaCyc:L-arginine biosynthesis II (acetyl cycle) in an organism or community that the file does not name
Subsystem of Model Exported from COBRA Toolbox (emilpaulitz/PCM), a genome-scale metabolic model of an organism or community that the file does not name. It holds 10 reactions and 11 genes.

- N-(L-Arginino)succinate <=> L-Arginine + 2 H+, proton + Fumarate in the chloroplast. 2-(Nomega-L-arginino)succinate arginine-lyase (fumarate-forming) (EC 4.3.2.1), encoded by ATKyr_1_5G19190. Rhea 24020, 24021; KEGG R01086; MetaNetX MNXR138059.
- Glutamate + H+, proton + N-Acetylornithine => L-Ornithine + N-Acetyl-L-glutamate in the chloroplast. N2-Acetyl-L-ornithine:L-glutamate N-acetyltransferase (EC 2.3.1.35), no gene assigned. Rhea 15349, 15350; KEGG R02282; MetaNetX MNXR102221.
- L-Ornithine + Carbamoyl phosphate <=> Orthophosphate + L-Citrulline in the chloroplast. Carbamoyl-phosphate:L-ornithine carbamoyltransferase (EC 2.1.3.3), encoded by ATKyr_1_1G67620. Rhea 19513, 19514; KEGG R01398; MetaNetX MNXR102137.
- Adenosine 5-triphosphate + Aspartate + L-Citrulline => Diphosphate, Pyrophosphate + Adenosine 5-monophosphate + N-(L-Arginino)succinate in the chloroplast. L-Citrulline:L-aspartate ligase (AMP-forming) (EC 6.3.4.5), encoded by ATKyr_1_4G32150. Rhea 10932, 10933; KEGG R01954; MetaNetX MNXR138060.
- Adenosine 5-triphosphate + H+, proton + N-Acetyl-L-glutamate <=> Adenosine 5-diphosphate + N-Acetyl-L-glutamate 5-phosphate in the chloroplast. ATP:N-acetyl-L-glutamate 5-phosphotransferase (EC 2.7.2.8), encoded by ATKyr_1_3G52590. Rhea 14629, 14630; KEGG R02649; MetaNetX MNXR95256.
- Nicotinamide adenine dinucleotide phosphate + Orthophosphate + H+, proton + N-Acetyl-L-glutamate 5-semialdehyde <=> Nicotinamide adenine dinucleotide phosphate - reduced + N-Acetyl-L-glutamate 5-phosphate in the chloroplast. N-acetyl-L-glutamate-5-semialdehyde:NADP+ 5-oxidoreductase (phosphrylating) (EC 1.2.1.38), no gene assigned. Rhea 21588, 21589; KEGG R03443; MetaNetX MNXR95530.
- [FA0705] CoA 2:0 [Acetyl coenzyme A] + Glutamate + H+, proton <=> Coenzyme A + N-Acetyl-L-glutamate in the chloroplast. acetyl-CoA:L-glutamate N-acetyltransferase (EC 2.3.1.1), encoded by At2g22910 or At2g37500 or At4g37670. Rhea 24292, 24293; KEGG R00259; MetaNetX MNXR190531.
- alpha-Ketoglutarate, 2-Oxoglutarate + H+, proton + N-Acetylornithine <=> Glutamate + N-Acetyl-L-glutamate 5-semialdehyde in the chloroplast. N2-Acetyl-L-ornithine:2-oxoglutarate aminotransferase (EC 2.6.1.11), encoded by ATKyr_1_1G72760. Rhea 18049, 18050; KEGG R02283; MetaNetX MNXR95388.
- Adenosine 5-triphosphate + Ammonia + Glutamate => Adenosine 5-diphosphate + Orthophosphate + Glutamine + H+, proton in the chloroplast. Gln synthetase (EC 6.3.1.2), encoded by ATKyr_1_5G35940. Rhea 16169, 16170; KEGG R00253; MetaNetX MNXR100024.
- H2O, water + 2 Adenosine 5-triphosphate + Glutamine + Bicarbonate => 2 Adenosine 5-diphosphate + Orthophosphate + Glutamate + 2 H+, proton + Carbamoyl phosphate in the chloroplast. CBP synthase (EC 6.3.5.5), encoded by ATKyr_1_1G36640 and ATKyr_1_3G36880. Rhea 18633, 18634; KEGG R00575; MetaNetX MNXR96485.

Genes: ATKyr_1_5G19190, ATKyr_1_1G67620, ATKyr_1_4G32150, ATKyr_1_1G72760, ATKyr_1_3G52590, ATKyr_1_1G36640, ATKyr_1_3G36880, ATKyr_1_5G35940, At2g22910, At2g37500, At4g37670